One subsystem of pcSecPichia_NG (edkerk/pcSecYeastSpecies), a genome-scale metabolic model of Komagataella phaffii GS115: 8 reactions.
The model file names no subsystems; reactions are grouped by the subsystem or pathway that their identifiers have in BiGG, VMH, KEGG or MetaCyc, so a group may be only a fragment of its pathway.

- NAD+ + 3-Methylbutanoyl-CoA => H+ + NADH + 3-Methylcrotonyl-CoA in the mitochondrion. acyl-CoA dehydrogenase (isovaleryl-CoA), mitochondrial (EC 1.3.8.4, 1.3.8.7, 1.3.99.10), no gene assigned.
- ATP + Bicarbonate + 3-Methylcrotonyl-CoA => H+ + Phosphate + ADP + 3-Methylglutaconyl-CoA in the mitochondrion. methylcrotonoyl-CoA carboxylase, mitochondrial (EC 6.4.1.4), no gene assigned.
- H2O + 3-Methylglutaconyl-CoA <=> Hydroxymethylglutaryl-CoA in the mitochondrion. methylglutaconyl-CoA hydratase (reversible), mitochondrial (EC 4.2.1.18), no gene assigned.
- NAD+ + 2-Methylpropanoyl-CoA => H+ + NADH + 2-Methylprop-2-enoyl-CoA in the mitochondrion. acyl-CoA dehydrogenase (isobutyryl-CoA), mitochondrial (EC 1.3.8, 1.3.99.3), no gene assigned.
- H2O + 2-Methylprop-2-enoyl-CoA => (S)-3-Hydroxyisobutyryl-CoA in the mitochondrion. 3-hydroxyacyl-CoA dehydratase (3-hydroxyisobutyryl-CoA) (mitochondria) (EC 4.2.1.17), no gene assigned.
- (R)-2,3-Dihydroxy-3-methylpentanoate => H2O + (S)-3-Methyl-2-oxopentanoate in the cytoplasm. Dihydroxy-acid dehydratase (2,3-dihydroxy-3-methylpentanoate) (EC 4.2.1.9), no gene assigned. Closed in the default model.
- NAD+ + (2S,3S)-3-Hydroxy-2-methylbutanoyl-CoA <=> H+ + NADH + 2-Methylacetoacetyl-CoA in the mitochondrion. 3-hydroxyacyl-CoA dehydrogenase (2-Methylacetoacetyl-CoA), mitochondrial (EC 1.1.1.178, 1.1.1.35), no gene assigned.
- NAD+ + (S)-3-Hydroxyisobutyrate <=> H+ + NADH + (S)-Methylmalonate semialdehyde in the mitochondrion. 3-hydroxyisobutyrate dehydrogenase, mitochondrial (EC 1.1.1.31), no gene assigned.

Subsystem: Valine, leucine, and isoleucine metabolism